AGORA2 Coprococcus nov ERR2230098: Glutamate metabolism
Organism: Coprococcus nov ERR2230098
5 reactions and 8 genes.

reaction | equation | compartment | EC | gene rule | PMID
GLUR: glutamate racemase | D-Glutamate ⇌ L-glutamate | cytosol | 5.1.1.3 | - | -
GLNS: Glutamine Synthetase | ATP + L-glutamate + Ammonium → ADP + L-glutamine + H+ + phosphate | cytosol | 6.3.1.2 | ERR2230098.contigs.RAST.CDS.3037 or ERR2230098.contigs.RAST.CDS.1708 | -
GLUN: glutaminase | L-glutamine + H2O → L-glutamate + Ammonium | cytosol | 1.4.1.13, 1.4.7.1, 3.5.1.2, 3.5.1.38, 4.3.3.6, 6.3.4.2, 6.3.5.2, 6.3.5.4, 6.3.5.5 | ERR2230098.contigs.RAST.CDS.3500 | -
GLUDy: glutamate dehydrogenase (NADP) | L-glutamate + H2O + NADP+ ⇌ 2-Oxoglutarate + H+ + NADPH + Ammonium | cytosol | 1.4.1.4 | ERR2230098.contigs.RAST.CDS.2479 | -
GLUOX: L-Glutamate:NADP+ oxidoreductase (transaminating) | 2 L-glutamate + NADP+ ⇌ 2-Oxoglutarate + L-glutamine + H+ + NADPH | cytosol | 1.4.1.13 | (ERR2230098.contigs.RAST.CDS.1675 or ERR2230098.contigs.RAST.CDS.1289) and (ERR2230098.contigs.RAST.CDS.2665 or ERR2230098.contigs.RAST.CDS.1676) | -